AGORA2 Staphylococcus aureus subsp aureus VRS11a: Transport, extracellular (part 2 of 2)
Organism: Staphylococcus aureus subsp aureus VRS11a
190 reactions and 145 genes.

reaction | equation | compartment | EC | gene rule | PMID
GLYPROabc: Glycyl-L-proline transport via ABC system | ATP [cytosol] + Glycylproline [extracellular space] + H2O [cytosol] -> ADP [cytosol] + Glycylproline [cytosol] + H+ [cytosol] + phosphate [cytosol] | several | - | (MQU_RS10240 or MQU_RS10220) or (MQU_RS10250 or MQU_RS10210) or (MQU_RS10235 or MQU_RS10215) or MQU_RS17545 or (MQU_RS10225 or MQU_RS10230 or MQU_RS06710) | -
GLYTYRabc: Glycyl-L-tyrosine transport via ABC system | ATP [cytosol] + Glycyl-L-tyrosine [extracellular space] + H2O [cytosol] -> ADP [cytosol] + Glycyl-L-tyrosine [cytosol] + H+ [cytosol] + phosphate [cytosol] | several | - | (MQU_RS10220 or MQU_RS10240) or (MQU_RS10210 or MQU_RS10250) or (MQU_RS10215 or MQU_RS10235) or MQU_RS17545 or (MQU_RS06710 or MQU_RS10230 or MQU_RS10225) | -
GLYt2r: Glycine Reversible Transport via Proton Symport | Glycine [extracellular space] + H+ [extracellular space] <-> Glycine [cytosol] + H+ [cytosol] | several | - | 1116224.3.1643_7.peg or 1116224.3.2356_7.peg | -
H2Ot: H2O Transport via Diffusion | H2O [extracellular space] <-> H2O [cytosol] | several | - | - | -
H2St: h2s transport (diffusion) | Hydrogen sulfide [extracellular space] <-> Hydrogen sulfide [cytosol] | several | - | - | -
HEMEti: Heme transport via ABC system | ATP [cytosol] + H2O [cytosol] + Protoheme [extracellular space] -> ADP [cytosol] + H+ [cytosol] + Protoheme [cytosol] + phosphate [cytosol] | several | 3.6.3.41 | MQU_RS16125 and (MQU_RS06115 or MQU_RS10455 or MQU_RS16130) and MQU_RS16120 | -
HG2abc: Mercury (Hg+2) ABC transporter | ATP [cytosol] + H2O [cytosol] + Hg2+ [cytosol] -> ADP [cytosol] + H+ [cytosol] + Hg2+ [extracellular space] + phosphate [cytosol] | several | - | MQU_RS17985 | -
HISCAT1: Transport of L-Histidine by Y+ Transporter | L-histidine [cytosol] <-> L-histidine [extracellular space] | several | - | 1116224.3.2235_16.peg | -
ILEt2r: L-isoleucine reversible transport via proton symport | H+ [extracellular space] + L-isoleucine [extracellular space] <-> H+ [cytosol] + L-isoleucine [cytosol] | several | - | MQU_RS12290 or MQU_RS06465 or MQU_RS07050 | -
ILEt4: Transport of L-Isoleucine  via Sodium Symport | L-isoleucine [extracellular space] + Sodium [extracellular space] -> L-isoleucine [cytosol] + Sodium [cytosol] | several | - | 1116224.3.1357_27.peg | -
INSt2: Inosine Transport in via Proton Symport, Reversible | H+ [extracellular space] + Inosine [extracellular space] <-> H+ [cytosol] + Inosine [cytosol] | several | - | MQU_RS08035 | -
LACpts: Lactose transport via PEP:Pyr PTS | Lactose [extracellular space] + Phosphoenolpyruvate [cytosol] -> Lactose 6-phosphate [cytosol] + Pyruvate [cytosol] | several | 2.8.3.1 | MQU_RS16205 or MQU_RS16210 or MQU_RS16205 | -
LEUt2r: L-leucine reversible transport via proton symport | H+ [extracellular space] + L-leucine [extracellular space] <-> H+ [cytosol] + L-leucine [cytosol] | several | - | MQU_RS12290 or MQU_RS06465 or MQU_RS07050 | -
LEUt4: Transport of L-Leucine via Sodium Symport | L-leucine [extracellular space] + Sodium [extracellular space] -> L-leucine [cytosol] + Sodium [cytosol] | several | - | 1116224.3.1357_27.peg | -
LYSt3: L-lysine transport out via proton antiport (cytoplasm to extracellular) | H+ [extracellular space] + L-lysine [cytosol] -> H+ [cytosol] + L-lysine [extracellular space] | several | - | MQU_RS09440 | -
L_LACt2r: L-Lactate Reversible Transport via Proton Symport | H+ [extracellular space] + L-lactate [extracellular space] <-> H+ [cytosol] + L-lactate [cytosol] | several | - | MQU_RS06090 or MQU_RS17050 | -
MALNAt: na1[c]/malate symporter | L-malate [extracellular space] + Sodium [extracellular space] <-> L-malate [cytosol] + Sodium [cytosol] | several | - | MQU_RS18670 | -
MALt2r: L-malate reversible transport via proton symport | H+ [extracellular space] + L-malate [extracellular space] <-> H+ [cytosol] + L-malate [cytosol] | several | - | MQU_RS18670 | -
MALTHXabc: maltohexaose transport via ABC system | ATP [cytosol] + H2O [cytosol] + Maltohexaose [extracellular space] -> ADP [cytosol] + H+ [cytosol] + Maltohexaose [cytosol] + phosphate [cytosol] | several | - | MQU_RS06605 or MQU_RS06610 or MQU_RS06595 or MQU_RS06600 | -
MALTTRabc: Maltotriose transport via ABC system | ATP [cytosol] + H2O [cytosol] + maltotriose [extracellular space] -> ADP [cytosol] + H+ [cytosol] + maltotriose [cytosol] + phosphate [cytosol] | several | 3.6.3 | MQU_RS06610 and MQU_RS06595 and MQU_RS06600 and MQU_RS06605 | -
MALTabc: maltose transport via ABC system | ATP [cytosol] + H2O [cytosol] + Maltose [extracellular space] -> ADP [cytosol] + H+ [cytosol] + Maltose [cytosol] + phosphate [cytosol] | several | 3.6.3.19 | MQU_RS06595 or MQU_RS06595 or (MQU_RS06610 and MQU_RS06605 and MQU_RS06600) | -
MALTpts: maltose transport via PEP:Pyr PTS | Maltose [extracellular space] + Phosphoenolpyruvate [cytosol] -> Maltose 6-phosphate [cytosol] + Pyruvate [cytosol] | several | - | MQU_RS10685 and unknown gene and MQU_RS06735 and MQU_RS06735 | -
MAN6Pt6_2: Mannose-6-phosphate transport via phosphate antiport | D-Mannose 6-phosphate [extracellular space] + 2 phosphate [cytosol] -> D-Mannose 6-phosphate [cytosol] + 2 phosphate [extracellular space] | several | - | MQU_RS06635 | -
MANabc: mannose transport via ABC transporter | ATP [cytosol] + H2O [cytosol] + D-Mannose [extracellular space] -> ADP [cytosol] + H+ [cytosol] + D-Mannose [cytosol] + phosphate [cytosol] | several | - | - | -
MANpts: D-mannose transport via PEP:Pyr PTS | D-Mannose [extracellular space] + Phosphoenolpyruvate [cytosol] -> D-Mannose 6-phosphate [cytosol] + Pyruvate [cytosol] | several | - | MQU_RS10685 and unknown gene and MQU_RS18410 and MQU_RS18410 and MQU_RS18410 | -
METALAabc: L-methionyl-L-alanine transport via ABC system | ATP [cytosol] + H2O [cytosol] + L-methionyl-L-alanine [extracellular space] -> ADP [cytosol] + H+ [cytosol] + L-methionyl-L-alanine [cytosol] + phosphate [cytosol] | several | - | (MQU_RS10240 or MQU_RS10220) or (MQU_RS10210 or MQU_RS10250) or (MQU_RS10215 or MQU_RS10235) or MQU_RS17545 or (MQU_RS10225 or MQU_RS10230 or MQU_RS06710) | -
METDabc: D-methionine transport via ABC system | ATP [cytosol] + H2O [cytosol] + D-Methionine [extracellular space] -> ADP [cytosol] + H+ [cytosol] + D-Methionine [cytosol] + phosphate [cytosol] | several | - | unknown gene and (MQU_RS07680 or MQU_RS09505) and (MQU_RS07685 or MQU_RS09510) | -
METSOX1abc: L-methionine S-oxide transport via ABC system | ATP [cytosol] + H2O [cytosol] + L-Methionine Sulfoxide [extracellular space] -> ADP [cytosol] + H+ [cytosol] + L-Methionine Sulfoxide [cytosol] + phosphate [cytosol] | several | - | (MQU_RS07680 or MQU_RS09505) and unknown gene and (MQU_RS07685 or MQU_RS09510) | -
METSOX2abc: L-methionine R-oxide transport via ABC system | ATP [cytosol] + H2O [cytosol] + L-methionine-R-sulfoxide [extracellular space] -> ADP [cytosol] + H+ [cytosol] + L-methionine-R-sulfoxide [cytosol] + phosphate [cytosol] | several | - | (MQU_RS09505 or MQU_RS07680) and unknown gene and (MQU_RS07685 or MQU_RS09510) | -
METabc: L-methionine transport via ABC system | ATP [cytosol] + H2O [cytosol] + L-methionine [extracellular space] -> ADP [cytosol] + H+ [cytosol] + L-methionine [cytosol] + phosphate [cytosol] | several | - | 1116224.3.2601_28.peg or 1116224.3.2603_26.peg or 1116224.3.794_23.peg | -
METt2r: L-methionine reversible transport via proton symport | H+ [extracellular space] + L-methionine [extracellular space] <-> H+ [cytosol] + L-methionine [cytosol] | several | - | 1116224.3.2245.peg | -
MK8t: Menaquinone Secretion/ Uptake (Menaquinone 8) | Menaquinone 8 [cytosol] <-> Menaquinone 8 [extracellular space] | several | - | - | -
MNLpts: mannitol transport via PEP:Pyr PTS | D-Mannitol [extracellular space] + Phosphoenolpyruvate [cytosol] -> D-Mannitol 1-phosphate [cytosol] + Pyruvate [cytosol] | several | - | unknown gene and MQU_RS15995 and MQU_RS10685 and MQU_RS15995 and MQU_RS16005 | -
MNabc: manganese transport via ABC system | ATP [cytosol] + H2O [cytosol] + Mn2+ [extracellular space] -> ADP [cytosol] + H+ [cytosol] + Mn2+ [cytosol] + phosphate [cytosol] | several | 3.6.3.35 | MQU_RS08595 and MQU_RS08590 and MQU_RS08600 and unknown gene | -
MNt2: manganese transport in via proton symport | H+ [extracellular space] + Mn2+ [extracellular space] -> H+ [cytosol] + Mn2+ [cytosol] | several | - | MQU_RS10790 | -
MQN7te: Menaquinone 7 secretion | Menaquinone 7 [cytosol] -> Menaquinone 7 [extracellular space] | several | - | - | -
NACt2r: Nicotinic acid transport by proton symport reversible | H+ [cytosol] + Nicotinate [cytosol] <-> H+ [extracellular space] + Nicotinate [extracellular space] | several | - | - | -
NAt3: sodium transport out via proton antiport | H+ [extracellular space] + Sodium [cytosol] -> H+ [cytosol] + Sodium [extracellular space] | several | - | (MQU_RS17410 or MQU_RS10320 or MQU_RS08575) or (MQU_RS16720 and (MQU_RS17410 or MQU_RS10320 or MQU_RS08575)) | -
NCAMt2r: Nicotinamide transport by proton symport reversible | H+ [cytosol] + Nicotinamide [cytosol] <-> H+ [extracellular space] + Nicotinamide [extracellular space] | several | - | - | -
NH4tb: Transport of Ammonium ion | Ammonium [extracellular space] <-> Ammonium [cytosol] | several | 3.2.1.18 | - | -
NIabc: nickel transport via ABC system | ATP [cytosol] + H2O [cytosol] + nickel [extracellular space] -> ADP [cytosol] + H+ [cytosol] + nickel [cytosol] + phosphate [cytosol] | several | 3.6.3.24 | MQU_RS18685 | -
NO3t2: nitrate transport in via proton symport | H+ [extracellular space] + Nitrate [extracellular space] -> H+ [cytosol] + Nitrate [cytosol] | several | - | MQU_RS17155 | -
NO3t7: nitrate transport in via nitrite antiport | Nitrite [cytosol] + Nitrate [extracellular space] -> Nitrite [extracellular space] + Nitrate [cytosol] | several | - | 1116224.3.2308_15.peg | -
O2t5i: O2 transport in via diffusion | O2 [extracellular space] -> O2 [cytosol] | several | - | - | -
PBt: Lead (Pb+2) ABC transporter | ATP [cytosol] + H2O [cytosol] + Lead [cytosol] -> ADP [cytosol] + H+ [cytosol] + Lead [extracellular space] + phosphate [cytosol] | several | - | MQU_RS17985 | -
PIMEtr: pimelate transport via diffusion, reversible | Pimelate [extracellular space] <-> Pimelate [cytosol] | several | - | - | -
PIabc: phosphate transport via ABC system | ATP [cytosol] + H2O [cytosol] + phosphate [extracellular space] -> ADP [cytosol] + H+ [cytosol] + 2 phosphate [cytosol] | several | 3.6.3.27 | MQU_RS12190 and MQU_RS12185 and MQU_RS12195 and MQU_RS12200 | -
PIt6bi: PIt6b irreversible | H+ [extracellular space] + phosphate [extracellular space] -> H+ [cytosol] + phosphate [cytosol] | several | - | MQU_RS08755 | -
PIt7ir | 3 Sodium [extracellular space] + phosphate [extracellular space] -> 3 Sodium [cytosol] + phosphate [cytosol] | several | - | MQU_RS06065 | -
PNTOt4: Pantothenate sodium symporter | Sodium [extracellular space] + (R)-Pantothenate [extracellular space] -> Sodium [cytosol] + (R)-Pantothenate [cytosol] | several | - | 1116224.3.1845_1.peg | -
PPIt2e: Diphosphate export via proton symport | H+ [cytosol] + Diphosphate [cytosol] -> H+ [extracellular space] + Diphosphate [extracellular space] | several | - | MQU_RS08755 | -
PROPAT4te: Transport of Proline via Pat4 | L-proline [extracellular space] <-> L-proline [cytosol] | several | - | MQU_RS08305 | -
PROt2: L proline transport in via proton symport | H+ [extracellular space] + L-proline [extracellular space] -> H+ [cytosol] + L-proline [cytosol] | several | - | MQU_RS08305 | -
PROt4: Na+/Proline-L Symporter | Sodium [extracellular space] + L-proline [extracellular space] -> Sodium [cytosol] + L-proline [cytosol] | several | - | MQU_RS14855 | -
PTRCabc: Putrescine-ABC transport | ATP [cytosol] + H2O [cytosol] + Putrescine [extracellular space] -> ADP [cytosol] + H+ [cytosol] + phosphate [cytosol] + Putrescine [cytosol] | several | 3.6.3.31 | unknown gene and MQU_RS10765 and MQU_RS10775 and MQU_RS10760 and unknown genes and MQU_RS10770 | -
RIBFLVt2r: riboflavin transport in via proton symport reversible | H+ [extracellular space] + Riboflavin [extracellular space] <-> H+ [cytosol] + Riboflavin [cytosol] | several | - | MQU_RS12660 | -
SALCpts: salicin transport via PEP:Pyr PTS | Phosphoenolpyruvate [cytosol] + Salicin [extracellular space] -> Pyruvate [cytosol] + Salicin 6-phosphate [cytosol] | several | - | unknown genes and MQU_RS10685 and unknown genes | -
SBTpts: D sorbitol transport via PEPPyr PTS | Phosphoenolpyruvate [cytosol] + D-glucitol [extracellular space] -> Pyruvate [cytosol] + D-Sorbitol 6-phosphate [cytosol] | several | - | unknown genes and MQU_RS10685 | -
SERt2r: L-serine reversible transport via proton symport | H+ [extracellular space] + L-serine [extracellular space] <-> H+ [cytosol] + L-serine [cytosol] | several | - | MQU_RS17405 or MQU_RS13685 | -
SHEMEabc: Siroheme transport via ABC system | ATP [cytosol] + H2O [cytosol] + Siroheme [extracellular space] -> ADP [cytosol] + H+ [cytosol] + phosphate [cytosol] + Siroheme [cytosol] | several | - | - | -
SO4t2: sulfate transport in via proton symport | H+ [extracellular space] + sulfate [extracellular space] <-> H+ [cytosol] + sulfate [cytosol] | several | - | - | -
SPMDabc: spermidine transport via ABC system | ATP [cytosol] + H2O [cytosol] + Spermidine [extracellular space] -> ADP [cytosol] + H+ [cytosol] + phosphate [cytosol] + Spermidine [cytosol] | several | 3.6.3.31 | unknown genes and MQU_RS10770 and MQU_RS10775 and unknown gene and MQU_RS10765 and MQU_RS10760 | -
SUCCt2r: succinate transport via proton symport | H+ [extracellular space] + Succinate [extracellular space] <-> H+ [cytosol] + Succinate [cytosol] | several | - | - | -
SUCpts: sucrose transport via PEP:Pyr PTS | Phosphoenolpyruvate [cytosol] + Sucrose [extracellular space] -> Pyruvate [cytosol] + Sucrose 6-phosphate [cytosol] | several | 2.7.1.69 | MQU_RS17110 and MQU_RS17110 and unknown gene and MQU_RS10685 | -
THMDt2r: Thymidine Transport in via Proton Symport Reversible | H+ [extracellular space] + Thymidine [extracellular space] <-> H+ [cytosol] + Thymidine [cytosol] | several | - | MQU_RS08035 | -
THMDt4: Thymidine Transport in via Sodium Symport | Sodium [extracellular space] + Thymidine [extracellular space] -> Sodium [cytosol] + Thymidine [cytosol] | several | - | MQU_RS07085 | -
THMabc: thiamine transport via ABC system | ATP [cytosol] + H2O [cytosol] + Thiamin [extracellular space] -> ADP [cytosol] + H+ [cytosol] + phosphate [cytosol] + Thiamin [cytosol] | several | - | - | -
THMtrbc: Thiamine Transprot (Passive - Red Blood Cell) | Thiamin [extracellular space] <-> Thiamin [cytosol] | several | - | - | -
TMAOt2r: Trimethylamine N-oxide transport via proton symport, reversible | H+ [extracellular space] + Trimethylamine N-oxide [extracellular space] <-> H+ [cytosol] + Trimethylamine N-oxide [cytosol] | several | - | - | -
TMAt2r: Trimethylamine transport via proton symport, reversible | H+ [extracellular space] + trimethylamine [extracellular space] <-> H+ [cytosol] + trimethylamine [cytosol] | several | - | - | -
TREpts: trehalose transport via PEP:Pyr PTS | Phosphoenolpyruvate [cytosol] + Trehalose [extracellular space] -> Pyruvate [cytosol] + alpha,alpha-Trehalose 6-phosphate [cytosol] | several | 2.7.1.69 | unknown gene and MQU_RS10685 and MQU_RS07740 and MQU_RS07740 | -
URAt2: uracil transport in via proton symport | H+ [extracellular space] + uracil [extracellular space] -> H+ [cytosol] + uracil [cytosol] | several | - | MQU_RS11250 | -
UREAt: Urea Transport via Facilitate Diffusion | Urea [extracellular space] <-> Urea [cytosol] | several | - | MQU_RS16655 | -
URIt2r: Uridine Transport in via Proton Symport Reversible | H+ [extracellular space] + Uridine [extracellular space] <-> H+ [cytosol] + Uridine [cytosol] | several | - | MQU_RS08035 | -
URIt4: Uridine Transport in via Sodium Symport | Sodium [extracellular space] + Uridine [extracellular space] -> Sodium [cytosol] + Uridine [cytosol] | several | - | MQU_RS07085 | -
VALt2r: L-valine reversible transport via proton symport | H+ [extracellular space] + L-valine [extracellular space] <-> H+ [cytosol] + L-valine [cytosol] | several | - | MQU_RS12290 or MQU_RS07050 or MQU_RS06465 | -
VALt4: L-Valine Transport in via Sodium Symport | Sodium [extracellular space] + L-valine [extracellular space] -> Sodium [cytosol] + L-valine [cytosol] | several | - | 1116224.3.1357_27.peg | -
XANt2: xanthine transport in via proton symport | H+ [extracellular space] + Xanthine [extracellular space] -> H+ [cytosol] + Xanthine [cytosol] | several | - | 1116224.3.396.peg | -
ZNabc: zinc transport via ABC system | ATP [cytosol] + H2O [cytosol] + Zinc [extracellular space] -> ADP [cytosol] + H+ [cytosol] + phosphate [cytosol] + Zinc [cytosol] | several | 3.6.3.5 | unknown gene and MQU_RS13010 and MQU_RS13015 | -
r1144: Major Facilitator (Mfs) Tcdb:2.A.18.6.3 | L-glutamate [extracellular space] + Sodium [extracellular space] -> L-glutamate [cytosol] + Sodium [cytosol] | several | - | MQU_RS16940 | -
r1421: Free Diffusion | formaldehyde [extracellular space] <-> formaldehyde [cytosol] | several | - | - | -
r2137: Major Facilitator(MFS) TCDB:2.A.1.14.6 | Chloride [extracellular space] <-> Chloride [cytosol] | several | - | - | -
t7ACZP: 7-Aminoclonazepam transport, reversible, hypothetical reaction | 7-Aminoclonazepam [extracellular space] <-> 7-Aminoclonazepam [cytosol] | several | - | - | -
tANZP: 7-Amino Nitrozepam transport, reversible, hypothetical reaction | 7-Amino Nitrozepam [extracellular space] <-> 7-Amino Nitrozepam [cytosol] | several | - | - | -
tCAP: Chloramphenicol transport, reversible, hypothetical reaction | Chloramphenicol [extracellular space] <-> Chloramphenicol [cytosol] | several | - | - | -
tCZP: Clonazepam transport, reversible, hypothetical reaction | Clonazepam [extracellular space] <-> Clonazepam [cytosol] | several | - | - | -
tNCAP: Nitrosochloramphenicol transport, reversible, hypothetical reaction | Nitrosochloramphenicol [extracellular space] <-> Nitrosochloramphenicol [cytosol] | several | - | - | -
tNZP: Nitrazepam transport, reversible, hypothetical reaction | Nitrazepam, Benzalin, Neozepam [extracellular space] <-> Nitrazepam, Benzalin, Neozepam [cytosol] | several | - | - | -
ADOCBLabc: Adenosylcobalamin transport via ABC system | Adenosylcobalamin [extracellular space] + ATP [cytosol] + H2O [cytosol] -> Adenosylcobalamin [cytosol] + ADP [cytosol] + H+ [cytosol] + phosphate [cytosol] | several | - | 1116224.3.2096_55.peg or 1116224.3.592_55.peg | -
CBLTDe: Release of B12 by SIMPle Diffusion | Adenosylcobalamin [cytosol] -> Adenosylcobalamin [extracellular space] | several | - | - | -
CBL1abc: Cob(1)alamin transport via ABC system | ATP [cytosol] + Cob(I)alamin [extracellular space] + H2O [cytosol] -> ADP [cytosol] + Cob(I)alamin [cytosol] + H+ [cytosol] + phosphate [cytosol] | several | 3.6.3.33 | - | -
CBl1te: Cobalamin secretion | Cob(I)alamin [cytosol] -> Cob(I)alamin [extracellular space] | several | - | - | -
Cuabc: Copper transport via ABC system | ATP [cytosol] + Cu2+ [extracellular space] + H2O [cytosol] -> ADP [cytosol] + Cu2+ [cytosol] + H+ [cytosol] + phosphate [cytosol] | several | 3.6.3.4 | MQU_RS17985 | -
Cut1: Copper export via ATPase | ATP [cytosol] + Cu2+ [cytosol] + H2O [cytosol] -> ADP [cytosol] + Cu2+ [extracellular space] + H+ [cytosol] + phosphate [cytosol] | several | 3.6.3, 3.6.3.4 | MQU_RS17985 | -
HKt: H+/K+ Gastric/Non-Gastric P-ATPase And ABC ATPase | ATP [cytosol] + H2O [cytosol] + potassium [extracellular space] -> ADP [cytosol] + H+ [extracellular space] + potassium [cytosol] + phosphate [cytosol] | several | 3.6.3.10, 3.6.3.12 | (MQU_RS05935 or MQU_RS15615) or (MQU_RS15620 or MQU_RS05930) or (MQU_RS05940 or MQU_RS15610) | -
Kt1r: potassium transport via uniport reversible (facilitated diffusion) | potassium [extracellular space] <-> potassium [cytosol] | several | - | - | -
Kt3: potassium proton antiporter irreversible | H+ [extracellular space] + potassium [cytosol] -> H+ [cytosol] + potassium [extracellular space] | several | - | MQU_RS10705 | -
NH4t4: ammonium transport out via K+ antiport | potassium [cytosol] + Ammonium [extracellular space] -> potassium [extracellular space] + Ammonium [cytosol] | several | - | MQU_RS15435 | -
MG2abc: magnesium transport via ABC system | ATP [cytosol] + H2O [cytosol] + magnesium [extracellular space] -> ADP [cytosol] + H+ [cytosol] + magnesium [cytosol] + phosphate [cytosol] | several | 3.6.3.2 | - | -
MGt5: magnesium transport in/out via permease (no H+) | magnesium [cytosol] <-> magnesium [extracellular space] | several | - | MQU_RS17105 or MQU_RS16950 | -
RIBABCte: D-ribose transport out via ABC system | ATP [cytosol] + H2O [cytosol] + D-ribose [cytosol] -> ADP [cytosol] + H+ [cytosol] + phosphate [cytosol] + D-ribose [extracellular space] | several | - | unknown gene and MQU_RS06870 and unknown genes | -
RIBabc: D-ribose transport via ABC system | ATP [cytosol] + H2O [cytosol] + D-ribose [extracellular space] -> ADP [cytosol] + H+ [cytosol] + phosphate [cytosol] + D-ribose [cytosol] | several | 3.6.3.17 | (unknown gene and MQU_RS06870 and unknown genes or MQU_RS06875 | -